EXC-STARCH-N27 in an organism or community that the file does not name
Subsystem of GCA_030296915.1 (dienerlab/2026_strain_course), a genome-scale metabolic model of an organism or community that the file does not name. It holds 14 reactions and 6 genes.

- H2O + ATP → Phosphate + H+ + ADP in the cytosol. ATP phosphohydrolase (protein-secreting) (EC 7.1.2.2), encoded by AP028031_1_374 or AP028031_1_405 or AP028031_1_68 or AP028031_1_1278 or AP028031_1_1512.
- H2O [cytosol] + ATP [cytosol] + Amylotriose [extracellular space] → Phosphate [cytosol] + H+ [cytosol] + ADP [cytosol] + Amylotriose [cytosol]. ATP phosphohydrolase (disaccharide-importing) (EC 7.5.2.1), encoded by AP028031_1_1278 or AP028031_1_1512.
- Starch ⇌ Dextrin in the cytosol. alpha-amylase (EC 3.2.1.1), encoded by AP028031_1_113.
- 6 H2O + Maltotridecaose-e0 → D-Glucose + 6 Maltose in the extracellular space. alpha or beta glcosidase (acting on maltotridecaose) (EC 3.2.1.1), encoded by AP028031_1_113.
- H2O [cytosol] + ATP [cytosol] + Maltose [extracellular space] → Phosphate [cytosol] + H+ [cytosol] + Maltose [cytosol] + ADP [cytosol]. Maltose-ABC transport (EC 7.5.2.1), encoded by AP028031_1_1278 or AP028031_1_1512.
- 3 H2O + Maltooctaose-e0 → 4 Maltose in the extracellular space. alpha or beta glcosidase (acting on maltooctaose) (EC 3.2.1.1), encoded by AP028031_1_113.
- 2 H2O + Maltohexaose-e0 → 3 Maltose in the extracellular space. alpha or beta glcosidase (acting on maltohexose) (EC 3.2.1.1), encoded by AP028031_1_113.
- 5 H2O + Maltoundecaose-e0 → D-Glucose + 5 Maltose in the extracellular space. alpha or beta glcosidase (acting on maltoundecaose) (EC 3.2.1.1), encoded by AP028031_1_113.
- 26 H2O + starch (n=27, 3xalpha1-6, 23xalpha1-4)-e0 → 27 D-Glucose in the extracellular space. gamma-amylase (exo, acting on n=27 starch) (EC 3.2.1.3), no gene assigned.
- 12 H2O + Maltotridecaose-e0 → 13 D-Glucose in the extracellular space. gamma-amylase (exo, acting on maltotridecaose) (EC 3.2.1.3), no gene assigned.
- 10 H2O + Maltoundecaose-e0 → 11 D-Glucose in the extracellular space. gamma-amylase (exo, acting on Maltoundecaose) (EC 3.2.1.3), no gene assigned.
- 7 H2O + Maltooctaose-e0 → 8 D-Glucose in the extracellular space. gamma-amylase (exo, acting on Maltooctaose) (EC 3.2.1.3), no gene assigned.
- 5 H2O + Maltohexaose-e0 → 6 D-Glucose in the extracellular space. gamma-amylase (exo, acting on Maltohexaose) (EC 3.2.1.3), no gene assigned.
- 18 H2O + starch (n=19, 3xalpha1-6, 15xalpha1-4)-e0 → 19 D-Glucose in the extracellular space. gamma-amylase (exo, acting on n=19 starch) (EC 3.2.1.3), no gene assigned.

Genes: AP028031_1_374, AP028031_1_405, AP028031_1_68, AP028031_1_1278, AP028031_1_1512, AP028031_1_113